A KEGG organism pathway
Organism: Ketogulonicigenium vulgare WSH-001 (Prokaryotes > Bacteria > Alphaproteobacteria > Ketogulonicigenium)
Genes are placed on KEGG's reference pathway by orthology. The organism may not use every step.

## Reaction sequence 1 (genes listed for only part of it)
Step 1: Pantothenate => D-4'-Phosphopantothenate. ATP + Pantothenate <=> ADP + D-4'-Phosphopantothenate (R03018, EC 2.7.1.33). Catalysed by type I pantothenate kinase: coaA (KVU_0348).
Step 2: D-4'-Phosphopantothenate => (R)-4'-Phosphopantothenoyl-L-cysteine. Reaction R04230 or R04231. No gene is listed for this step.
Step 3: (R)-4'-Phosphopantothenoyl-L-cysteine => Pantetheine 4'-phosphate. Reaction R03269. No gene is listed for this step.
Step 4: Pantetheine 4'-phosphate <=> Dephospho-CoA. ATP + Pantetheine 4'-phosphate <=> Diphosphate + Dephospho-CoA (R03035, EC 2.7.7.3). Catalysed by pantetheine-phosphate adenylyltransferase: coaD (KVU_1675).
Step 5: Dephospho-CoA => CoA. ATP + Dephospho-CoA <=> ADP + CoA (R00130, EC 2.7.1.24). Catalysed by dephospho-CoA kinase: coaE (KVU_2250).

## Further reactions
2-Dehydropantoate <=> (R)-Pantoate. (R)-Pantoate + NADP+ <=> 2-Dehydropantoate + NADPH + H+ (R02472, EC 1.1.1.169). Catalysed by 2-dehydropantoate 2-reductase: KVU_PB0063.
L-Valine <=> 3-Methyl-2-oxobutanoic acid. L-Valine + 2-Oxoglutarate <=> 3-Methyl-2-oxobutanoic acid + L-Glutamate (R01214, EC 2.6.1.42). Catalysed by branched-chain amino acid aminotransferase: KVU_2273, ilvE (KVU_PA0188).
3-Aminopropanal => beta-Alanine. 3-Aminopropanal + NAD+ + H2O <=> beta-Alanine + NADH + H+ (R00904, EC 1.2.1.3). Catalysed by aldehyde dehydrogenase (NAD+): ald (KVU_1860), aldA (KVU_1913).
Pantetheine 4'-phosphate <=> Dephospho-CoA. Dephospho-CoA + H2O <=> Pantetheine 4'-phosphate + AMP (R03036, EC 3.6.1.9). Catalysed by nucleoside triphosphate diphosphatase: mazG (KVU_0883).
CoA + Apo-[acyl-carrier protein] => Acyl-carrier protein + Adenosine 3',5'-bisphosphate. CoA + Apo-[acyl-carrier protein] <=> Adenosine 3',5'-bisphosphate + Acyl-carrier protein (R01625, EC 2.7.8.7). Catalysed by holo-[acyl-carrier protein] synthase: acpS (KVU_0160).
Pyruvate => (S)-2-Acetolactate. (S)-2-Acetolactate + CO2 <=> 2 Pyruvate (R00226, EC 2.2.1.6). Catalysed by acetolactate synthase I/II/III large subunit: ilvB (KVU_0678); acetolactate synthase I/III small subunit: ilvH (KVU_0677).
(S)-2-Acetolactate => (R)-2,3-Dihydroxy-3-methylbutanoate. (R)-2,3-Dihydroxy-3-methylbutanoate + NADP+ <=> (S)-2-Acetolactate + NADPH + H+ (R04439, EC 1.1.1.86). Catalysed by ketol-acid reductoisomerase: KVU_0509.
(R)-2,3-Dihydroxy-3-methylbutanoate => 3-Methyl-2-oxobutanoic acid. (R)-2,3-Dihydroxy-3-methylbutanoate <=> 3-Methyl-2-oxobutanoic acid + H2O (R04441, EC 4.2.1.9). Catalysed by dihydroxy-acid dehydratase: ilvD (KVU_0046).
5,6-Dihydrouracil => 3-Ureidopropionate. 5,6-Dihydrouracil + H2O <=> 3-Ureidopropionate (R02269, EC 3.5.2.2). Catalysed by dihydropyrimidinase: dht (KVU_0522), KVU_PB0055.
3-Ureidopropionate => beta-Alanine. 3-Ureidopropionate + H2O <=> beta-Alanine + CO2 + Ammonia (R00905, EC 3.5.1.6). Catalysed by beta-ureidopropionase / N-carbamoyl-L-amino-acid hydrolase: amaB (KVU_0520).
Pantetheine => Pantetheine 4'-phosphate. ATP + Pantetheine <=> ADP + Pantetheine 4'-phosphate (R02971, EC 2.7.1.33). Catalysed by type I pantothenate kinase: coaA.
N-((R)-Pantothenoyl)-L-cysteine => (R)-4'-Phosphopantothenoyl-L-cysteine. ATP + N-((R)-Pantothenoyl)-L-cysteine <=> ADP + (R)-4'-Phosphopantothenoyl-L-cysteine (R04391, EC 2.7.1.33). Catalysed by type I pantothenate kinase: coaA.

This pathway is Pantothenate and CoA biosynthesis - Ketogulonicigenium vulgare WSH-001.
KEGG pathway kvl00770
Class: Metabolism > Metabolism of cofactors and vitamins

## Modules complete in this genome
Valine/isoleucine biosynthesis, pyruvate => valine / 2-oxobutanoate => isoleucine (M00019)
